SRR9220198.asm1 (Gibbons-Lab/2021_microbiome_course_data): Glycine, serine and threonine metabolism
Organism: an organism or community that the file does not name
7 reactions and 6 genes.
The model file names no subsystems; reactions are grouped by the subsystem or pathway that their identifiers have in BiGG, VMH, KEGG or MetaCyc, so a group may be only a fragment of its pathway.

reaction | equation | compartment | EC | gene rule | PMID
ALAS | Glycine + H+ + Succinyl-CoA <-> 5-Amino-4-oxopentanoate + CO2 + CoA | cytosol | - | - | -
CHOLD3 | Choline + NADP+ -> Betaine aldehyde + H+ + NADPH | cytosol | - | k141_23_120 or k141_23_33 | -
Glycine-cleavage complex | Glycine + H+ + Lipoylprotein S2X -> S Aminomethyldihydrolipoylprotein CH6NS2X + CO2 | cytosol | 1.4.4.2 | k141_16_45 | -
2-Oxobutanoate dehydrogenase, cytosolic | 2-Oxobutanoate + CoA + NAD+ -> CO2 + NADH + Propanoyl-CoA | cytosol | - | k141_2_532 | -
SERDA | L-Serine -> 2-aminoprop-2-enoate + H2O + H+ | cytosol | - | k141_2_209 | -
APDH | 2-aminoprop-2-enoate + H2O + H+ -> Ammonium + Pyruvate | cytosol | - | - | -
L-serine ammonia-lyase | L-Serine -> H+ + Ammonia + Pyruvate | cytosol | 4.3.1.15, 4.3.1.17, 4.3.1.19 | k141_20_4 | -

Genes: k141_23_120, k141_23_33, k141_16_45, k141_2_532, k141_2_209, k141_20_4